cellulose synthesis in an organism or community that the file does not name
Subsystem of ArabidopsisCoreModel (emilpaulitz/PCM), a genome-scale metabolic model of an organism or community that the file does not name. It holds 3 reactions and 10 genes.

reaction | equation | compartment | EC | gene rule | PMID
CeS_c1: cellulose synthase | H2O + UDP-Glucose -> Uridine diphosphate + Cellulose, 1 repeat units | cytosol | 2.4.1.12 | CESA1 or CESA2 or CESA3 or CESA4 or CESA5 or CESA6 or CESA7 or CESA8 or CESA9 or CESA10 | -
CeS_c2: cellulose synthase | UDP-Glucose + Cellulose, 1 repeat units -> Uridine diphosphate + Cellulose, 2 repeat units | cytosol | 2.4.1.12 | CESA1 or CESA2 or CESA3 or CESA4 or CESA5 or CESA6 or CESA7 or CESA8 or CESA9 or CESA10 | -
CeS_c3: cellulose synthase | UDP-Glucose + Cellulose, 2 repeat units -> Uridine diphosphate + Cellulose, 3 repeat units | cytosol | 2.4.1.12 | CESA1 or CESA2 or CESA3 or CESA4 or CESA5 or CESA6 or CESA7 or CESA8 or CESA9 or CESA10 | -

Genes: CESA1, CESA2, CESA3, CESA4, CESA5, CESA6, CESA7, CESA8, CESA9, CESA10